# Butanoate metabolism - Thalassospira sp. A40-3
KEGG pathway thai00650
Organism: Thalassospira sp. A40-3 (Prokaryotes > Bacteria > Alphaproteobacteria > Thalassospira)
Genes are placed on KEGG's reference pathway by orthology. The organism may not use every step.
Only part of this genome's gene assignments is listed here.
Class: Metabolism > Carbohydrate metabolism

## GABA (gamma-Aminobutyrate) shunt (module M00027, partly present)
1) L-Glutamate => 4-Aminobutanoate. Reaction R00261.
2) 4-Aminobutanoate <=> Succinate semialdehyde. 4-Aminobutanoate + 2-Oxoglutarate <=> Succinate semialdehyde + L-Glutamate (R01648, EC 2.6.1.19). Catalysed by 4-aminobutyrate aminotransferase / (S)-3-amino-2-methylpropionate transaminase / 5-aminovalerate transaminase: IT893_18395. Alternatively: 4-Aminobutanoate + Pyruvate <=> Succinate semialdehyde + L-Alanine (R10178, EC 2.6.1.96). Catalysed by 4-aminobutyrate---pyruvate transaminase: IT893_00025.
3) Succinate semialdehyde => Succinate. Succinate semialdehyde + NAD+ + H2O <=> Succinate + NADH + H+ (R00713, EC 1.2.1.16). Catalysed by succinate-semialdehyde dehydrogenase / glutarate-semialdehyde dehydrogenase: IT893_02135, IT893_05370, IT893_12595. Alternatively: Succinate semialdehyde + NADP+ + H2O <=> Succinate + NADPH + H+ (R00714, EC 1.2.1.16, 1.2.1.79). Catalysed by succinate-semialdehyde dehydrogenase / glutarate-semialdehyde dehydrogenase: IT893_02135, IT893_05370, IT893_12595.

## Ketone body biosynthesis, acetyl-CoA => acetoacetate/3-hydroxybutyrate/acetone (module M00088, partly present)
1) Acetyl-CoA <=> Acetoacetyl-CoA. 2 Acetyl-CoA <=> CoA + Acetoacetyl-CoA (R00238, EC 2.3.1.9). Catalysed by acetyl-CoA C-acetyltransferase: IT893_02230, IT893_15655, IT893_17760.
2) Acetoacetyl-CoA + Acetyl-CoA => (S)-3-Hydroxy-3-methylglutaryl-CoA. Reaction R01978.
3) (S)-3-Hydroxy-3-methylglutaryl-CoA => Acetoacetate + Acetyl-CoA. (S)-3-Hydroxy-3-methylglutaryl-CoA <=> Acetyl-CoA + Acetoacetate (R01360, EC 4.1.3.4). Catalysed by hydroxymethylglutaryl-CoA lyase: IT893_06180.
4) Acetoacetate <=> (R)-3-Hydroxybutanoate. (R)-3-Hydroxybutanoate + NAD+ <=> Acetoacetate + NADH + H+ (R01361, EC 1.1.1.30). Catalysed by 3-hydroxybutyrate dehydrogenase: IT893_17440.
5) From the product of step 3: Acetoacetate => Acetone. Reaction R01366.

## Further reactions
Acetoacetate => Acetoacetyl-CoA. ATP + Acetoacetate + CoA <=> AMP + Diphosphate + Acetoacetyl-CoA (R01357, EC 6.2.1.16). Catalysed by acetoacetyl-CoA synthetase: IT893_09365.
Succinate <=> Fumarate. Quinone + Succinate <=> Hydroquinone + Fumarate (R02164, EC 1.3.5.1). Catalysed by succinate dehydrogenase flavoprotein subunit: IT893_17670; succinate dehydrogenase iron-sulfur subunit: IT893_17665; succinate dehydrogenase cytochrome b subunit: sdhC (IT893_17680); succinate dehydrogenase membrane anchor subunit: sdhD (IT893_17675).
(R)-Malate <=> Pyruvate. (R)-Malate + NAD+ <=> Pyruvate + CO2 + NADH + H+ (R00215, EC 1.1.1.83). Catalysed by tartrate dehydrogenase/decarboxylase / D-malate dehydrogenase: IT893_00300.
Pyruvate => (S)-2-Acetolactate. (S)-2-Acetolactate + CO2 <=> 2 Pyruvate (R00226, EC 2.2.1.6). Catalysed by acetolactate synthase I/II/III large subunit: IT893_07125, IT893_13990, IT893_18655; acetolactate synthase I/III small subunit: ilvN (IT893_13995).
Diacetyl => (S)-Acetoin. Diacetyl + NADH + H+ <=> (S)-Acetoin + NAD+ (R09078, EC 1.1.1.304). Catalysed by meso-butanediol dehydrogenase / (S,S)-butanediol dehydrogenase / diacetyl reductase: IT893_12705.
(S)-Acetoin <=> (S,S)-Butane-2,3-diol. (S,S)-Butane-2,3-diol + NAD+ <=> (S)-Acetoin + NADH + H+ (R03707, EC 1.1.1.76). Catalysed by meso-butanediol dehydrogenase / (S,S)-butanediol dehydrogenase / diacetyl reductase: IT893_12705.
Butanoyl-CoA => Crotonoyl-CoA. Butanoyl-CoA + FAD <=> FADH2 + Crotonoyl-CoA (R01175, EC 1.3.8.1). Catalysed by butyryl-CoA dehydrogenase: IT893_17740.
Crotonoyl-CoA <=> (S)-3-Hydroxybutanoyl-CoA. (S)-3-Hydroxybutanoyl-CoA <=> Crotonoyl-CoA + H2O (R03026, EC 4.2.1.17). Catalysed by enoyl-CoA hydratase: IT893_20095.
(S)-3-Hydroxybutanoyl-CoA <=> Acetoacetyl-CoA. (S)-3-Hydroxybutanoyl-CoA + NAD+ <=> Acetoacetyl-CoA + NADH + H+ (R01975, EC 1.1.1.35). Catalysed by 3-hydroxyacyl-CoA dehydrogenase: IT893_13465, IT893_18465.
(S)-3-Hydroxybutanoyl-CoA <=> Acetoacetyl-CoA. (S)-3-Hydroxybutanoyl-CoA + NADP+ <=> Acetoacetyl-CoA + NADPH + H+ (R01976, EC 1.1.1.157). Catalysed by 3-hydroxybutyryl-CoA dehydrogenase: IT893_16675.
(R)-3-Hydroxybutanoyl-CoA <=> Acetoacetyl-CoA. (R)-3-Hydroxybutanoyl-CoA + NADP+ <=> Acetoacetyl-CoA + NADPH + H+ (R01977, EC 1.1.1.36). Catalysed by acetoacetyl-CoA reductase: phbB (IT893_15650).
(R)-3-Hydroxybutanoyl-CoA <=> Crotonoyl-CoA. (R)-3-Hydroxybutanoyl-CoA <=> Crotonoyl-CoA + H2O (R03027, EC 4.2.1.55). Catalysed by 3-hydroxybutyryl-CoA dehydratase: IT893_16005.
(R)-3-Hydroxybutanoyl-CoA <=> Poly-beta-hydroxybutyrate. n (R)-3-Hydroxybutanoyl-CoA <=> Poly-beta-hydroxybutyrate + n CoA (R04254, EC 2.3.1.304). Catalysed by poly[(R)-3-hydroxyalkanoate] polymerase subunit PhaC: phaC (IT893_10380), IT893_15850.
Poly-beta-hydroxybutyrate <=> (R)-3-((R)-3-Hydroxybutanoyloxy)butanoate. Poly-beta-hydroxybutyrate + H2O <=> Poly[(R)-3-hydroxybutanoate]x + (R)-3-((R)-3-Hydroxybutanoyloxy)butanoate (R05118, EC 3.1.1.75). Catalysed by poly(3-hydroxybutyrate) depolymerase: IT893_12570.
Maleic acid <=> Fumarate (R01087, EC 5.2.1.1). Catalysed by maleate isomerase: IT893_02705.
2-Hydroxyglutarate <=> 2-Hydroxyglutaryl-CoA. Acetyl-CoA + 2-Hydroxyglutarate <=> Acetate + 2-Hydroxyglutaryl-CoA (R04000, EC 2.8.3.12). Catalysed by glutaconate CoA-transferase, subunit A: IT893_07290; glutaconate CoA-transferase, subunit B: IT893_07295.
meso-2,3-Butanediol <=> (R)-Acetoin. meso-2,3-Butanediol + NAD+ <=> (R)-Acetoin + NADH + H+ (R10505, EC 1.1.1.-). Catalysed by meso-butanediol dehydrogenase / (S,S)-butanediol dehydrogenase / diacetyl reductase: IT893_12705.
